One subsystem of AGORA2 Facklamia hominis CCUG 36813, a genome-scale metabolic model of Facklamia hominis CCUG 36813, version 2.01: 6 reactions.

reaction | equation | compartment | EC | gene rule | PMID
Cobinamide adenyltransferase | ATP + Cobinamide + H+ <=> Adenosyl cobinamide + triphosphate(5-) | cytosol | 2.5.1.17 | - | -
Adenosyl cobinamide kinase | Adenosyl cobinamide + ATP => Adenosyl cobinamide phosphate + ADP + H+ | cytosol | 2.7.1.156 | - | -
Adenosyl cobinamide phosphate guanyltransferase | Adenosyl cobinamide phosphate + GTP + H+ => Adenosine-GDP-cobinamide + Diphosphate | cytosol | 2.7.1.156 | - | -
Adenosylcobalamin 5-phosphate synthase | Adenosine-GDP-cobinamide + N1-(alpha-D-ribosyl)-5,6-dimethylbenzimidazole => Adenosylcobalamin + GMP + H+ | cytosol | 3.1.3.73 | - | -
Oxygen Independent coproporphyrinogen-III oxidase | 2 S-Adenosyl-L-methionine + Coproporphyrinogen III => 2 CO2 + 2 5-Deoxyadenosine + 2 L-methionine + Protoporphyrinogen IX | cytosol | 1.3.99.22 | - | -
alpha-ribazole 5-phosphate phosphatase | N1-(5-Phospho-alpha-D-ribosyl)-5,6-dimethylbenzimidazole + H2O => phosphate + N1-(alpha-D-ribosyl)-5,6-dimethylbenzimidazole | cytosol | 3.1.3.- | - | -

Subsystem: Vitamin B12 metabolism